One subsystem of AGORA2 Escherichia coli KTE81, a genome-scale metabolic model of Escherichia coli KTE81, version 2.01: 83 reactions and 75 genes.

reaction | equation | compartment | EC | gene rule | PMID
Adenylate Kinase | AMP + ATP <-> 2 ADP | cytosol | 2.7.4.3 | 1182688.3.1158_17.peg | -
Adentylate Kinase (GTP) | AMP + GTP <-> ADP + GDP | cytosol | 2.7.4.10, 2.7.4.4 | 1182688.3.1158_17.peg | -
Adenylate Cyclase | ATP -> 3,5-cyclic AMP(1-) + Diphosphate | cytosol | 4.6.1.1 | (A1UY_RS04175 or A1UY_RS21540 or WP_000281704.1) or (A1UY_RS21540 or WP_000281704.1 or A1UY_RS04175) | -
3, 5-Cyclic-Nucleotide Phosphodiesterase | 3,5-cyclic AMP(1-) + H2O -> AMP + H+ | cytosol | 3.1.4.17, 3.1.4.53 | A1UY_RS04275 | -
ADPribose Diphosphatase | ADPribose + H2O -> AMP + 2 H+ + alpha-D-Ribose 5-phosphate | cytosol | 3.6.1.13 | A1UY_RS04265 or WP_000917117.1 | -
AMP nucleosidase | AMP + H2O -> Adenine + alpha-D-Ribose 5-phosphate | cytosol | 3.2.2.4 | WP_001060242.1 or A1UY_RS09215 | -
adenine deaminase | Adenine + H2O + H+ -> Hypoxanthine + Ammonium | cytosol | 3.5.4.2 | WP_001065718.1 or A1UY_RS01105 | -
hypoxanthine dehydrogenase | H2O + Hypoxanthine + NAD+ -> H+ + NADH + Xanthine | cytosol | 1.17.1.4 | A1UY_RS17075 or A1UY_RS05080 or A1UY_RS05075 or A1UY_RS05070 | -
Purine-Nucleoside Phosphorylase (Xanthosine) | phosphate + xanthosine <-> alpha-D-Ribose 1-phosphate + Xanthine | cytosol | 2.4.2.-, 2.4.2.1 | A1UY_RS18625 or A1UY_RS07270 or (WP_000084573.1 or WP_000224879.1) | -
Purine-Nucleoside Phosphorylase (Adenosine) | Adenosine + phosphate <-> Adenine + alpha-D-Ribose 1-phosphate | cytosol | 2.4.2.1 | A1UY_RS18625 or A1UY_RS07270 or (WP_000224879.1 or WP_000084573.1) | -
Ap4A hydrolase | P(1),P(4)-bis(5-adenosyl) tetraphosphate(4-) + H2O -> 2 ADP + 2 H+ | cytosol | 3.6.1.41 | A1UY_RS18310 | -
3, 5-Bisphosphate Nucleotidase | H2O + adenosine 3,5-bismonophosphate(4-) -> AMP + phosphate | cytosol | 3.1.3.7, 3.1.3.97 | A1UY_RS19475 or WP_001241872.1 | -
3,5-Cyclic-nucleotide 5-nucleotidohydrolase | 3,5-Cyclic nucleotide + H2O <-> Nucleoside 5-phosphate | cytosol | - | A1UY_RS04275 | -
ATPcytidine 5-Phosphotransferase | ATP + Cytidine -> ADP + CMP + H+ | cytosol | 2.7.1.213, 2.7.1.48 | A1UY_RS08830 or WP_001295424.1 or (A1UY_RS05420 or WP_000808392.1) | -
cytidine kinase (GTP) | Cytidine + GTP -> CMP + GDP + H+ | cytosol | 2.7.1.213, 2.7.1.48 | A1UY_RS08830 or WP_001295424.1 or (A1UY_RS05420 or WP_000808392.1) | -
Cytidylate Kinase (CMP) | ATP + CMP <-> ADP + CDP | cytosol | 2.7.4.14, 2.7.4.25 | A1UY_RS14265 or WP_000125016.1 | -
adenylate kinase (CTP) | AMP + CTP <-> ADP + CDP | cytosol | - | 1182688.3.1158_17.peg | -
Nucleoside-Diphosphate Kinase (ATP:CDP) | ATP + CDP <-> ADP + CTP | cytosol | 2.7.4.6 | A1UY_RS06675 or WP_000963837.1 | -
dCTP deaminase | CTP + H2O + H+ -> Ammonium + UTP | cytosol | 3.5.4.13 | WP_001234767.1 or A1UY_RS08835 | -
CTP Synthase (NH3) | ATP + Ammonium + UTP -> ADP + CTP + 2 H+ + phosphate | cytosol | 6.3.4.2 | A1UY_RS05535 or (WP_000207680.1 or A1UY_RS03600) | -
ribonucleoside-triphosphate reductase (CTP) | CTP + Reduced thioredoxin -> dCTP + H2O + Oxidized thioredoxin | cytosol | 1.17.4.2 | A1UY_RS19380 | -
adenylate kinase (dCTP) | AMP + dCTP <-> ADP + dCDP | cytosol | - | 1182688.3.1158_17.peg | -
Cytidylate Kinase (dCMP) | ATP + dCMP <-> ADP + dCDP | cytosol | 2.7.4.13, 2.7.4.14, 2.7.4.25 | WP_000125016.1 or A1UY_RS14265 | -
Nucleoside-Diphosphate Kinase (ATP:dCDP) | ATP + dCDP <-> ADP + dCTP | cytosol | 2.7.4.6 | A1UY_RS06675 or WP_000963837.1 | -
dCTP deaminase | dCTP + H2O + H+ -> dUTP + Ammonium | cytosol | 3.5.4.13 | A1UY_RS08835 or WP_001234767.1 | -
adenylate kinase (dUTP) | AMP + dUTP <-> ADP + dUDP | cytosol | - | 1182688.3.1158_17.peg | -
Nucleoside-Diphosphate Kinase (ATP:dUDP) | ATP + dUDP <-> ADP + dUTP | cytosol | 2.7.4.6 | A1UY_RS06675 or WP_000963837.1 | -
ATP:dUMP Phosphotransferase | ATP + dUMP <-> ADP + dUDP | cytosol | 3.2.1.18 | A1UY_RS20085 or A1UY_RS01195 or WP_001295237.1 | -
UTPcytidine 5-phosphotransferase | Cytidine + UTP -> CMP + H+ + UDP | cytosol | 2.7.1.48 | A1UY_RS08830 or WP_001295424.1 or (WP_000808392.1 or A1UY_RS05420) | -
Nucleoside-Diphosphate Kinase (ATP:UDP) | ATP + UDP <-> ADP + UTP | cytosol | 2.7.4.6 | 1182688.3.3181_16.peg | -
ribonucleoside-triphosphate reductase (UTP) | Reduced thioredoxin + UTP -> dUTP + H2O + Oxidized thioredoxin | cytosol | 1.17.4.2 | A1UY_RS19380 | -
Uridine triphosphate:AMP phosphotransferase | AMP + UTP <-> ADP + UDP | cytosol | 2.7.4.10 | 1182688.3.1158_17.peg | -
Ribonucleoside-Diphosphate Reductase (CDP) | CDP + Reduced thioredoxin -> dCDP + H2O + Oxidized thioredoxin | cytosol | 1.17.4.1 | A1UY_RS08020 or (A1UY_RS06025 and A1UY_RS06015 and A1UY_RS06020) or A1UY_RS08025 | -
Deoxyguanylate Kinase (dGMP:ATP) | ATP + dGMP <-> ADP + dGDP | cytosol | 2.7.4.12, 2.7.4.13, 2.7.4.8 | (A1UY_RS01195 or WP_001295237.1 or A1UY_RS20085) or (WP_001295237.1 or A1UY_RS01195 or A1UY_RS20085) | -
adenylate kinase (dGTP) | AMP + dGTP <-> ADP + dGDP | cytosol | - | 1182688.3.1158_17.peg | -
Nucleoside-Diphosphate Kinase (ATP:dGDP) | ATP + dGDP <-> ADP + dGTP | cytosol | 2.7.4.6 | A1UY_RS06675 or WP_000963837.1 | -
Nucleoside triphosphate tripolyhydrolase | dGTP + H2O -> Deoxyguanosine + triphosphate(5-) | cytosol | 3.1.5.1 | WP_000057067.1 | -
adenylate kinase (Inorganic triphosphate) | AMP + triphosphate(5-) <-> ADP + Diphosphate | cytosol | 2.7.4.3 | WP_001220233.1 or A1UY_RS16225 | -
Deoxyuridine Kinase (ATP:Deoxyuridine) | ATP + Deoxyuridine -> ADP + dUMP + H+ | cytosol | 2.7.1.145, 2.7.1.21 | (A1UY_RS12780 or WP_000068079.1) or WP_001173676.1 | -
Thymidylate Synthase | dUMP + 5,10-Methylenetetrahydrofolate -> 7,8-Dihydrofolate + dTMP | cytosol | 2.1.1.45 | 1182688.3.3468_20.peg | -
DTMP Kinase | ATP + dTMP -> ADP + dTDP | cytosol | 2.7.4.12, 2.7.4.13, 2.7.4.9 | A1UY_RS13360 or WP_001257000.1 | -
adenylate kinase (dTTP) | AMP + dTTP <-> ADP + dTDP | cytosol | - | 1182688.3.1158_17.peg | -
Nucleoside-Diphosphate Kinase (ATP:dTDP) | ATP + dTDP <-> ADP + dTTP | cytosol | 2.7.4.6 | A1UY_RS06675 or WP_000963837.1 | -
Deoxyuridine Phosphorylase | Deoxyuridine + phosphate <-> 2-Deoxy-D-ribose 1-phosphate + uracil | cytosol | 2.4.2.1, 2.4.2.2, 2.4.2.3, 2.4.2.4 | A1UY_RS18625 or (WP_000224879.1 or WP_000084573.1) | -
guanosine-5-triphosphate,3-diphosphate diphosphatase | Guanosine 3-diphosphate 5-triphosphate + H2O -> H+ + phosphate + Guanosine 3,5-bis(diphosphate) | cytosol | 3.6.1.40 | WP_001295254.1 or A1UY_RS21685 | -
guanosine-3,5-bis(diphosphate) 3-diphosphatase | H2O + Guanosine 3,5-bis(diphosphate) -> GDP + Diphosphate | cytosol | 3.1.7.2 | A1UY_RS05515 or A1UY_RS01185 | -
Inosine hydrolase | H2O + Inosine -> Hypoxanthine + D-ribose | cytosol | 3.2.2.8 | (A1UY_RS08380 or A1UY_RS18405) or WP_001114529.1 | -
Nucleoside-Diphosphate Kinase (ATP:GDP) | ATP + GDP <-> ADP + GTP | cytosol | 2.7.4.6 | A1UY_RS06675 or WP_000963837.1 | -
Nucleoside-Diphosphate Kinase (ATP:DIDP) | ATP + dIDP <-> ADP + dITP(4-) | cytosol | 2.7.4.6 | WP_000963837.1 | -
ATP:nucleoside-phosphate phosphotransferase | ATP + Nucleoside phosphate <-> ADP + Nucleoside diphosphate | cytosol | - | A1UY_RS20085 or A1UY_RS01195 or WP_001295237.1 | -
5-Nucleotidase (dAMP) | dAMP(2-) + H2O -> 2-deoxyadenosine + phosphate | cytosol | 3.1.3.5, 3.1.3.89 | A1UY_RS16195 | -
Deoxyadenosine Deaminase | 2-deoxyadenosine + H2O + H+ -> Deoxyinosine + Ammonium | cytosol | 3.5.4.4 | A1UY_RS11070 or WP_000567490.1 | -
5-Nucleotidase (AMP) | AMP + H2O -> Adenosine + phosphate | cytosol | 3.1.3.5 | A1UY_RS16195 | -
Adenosine Kinase | Adenosine + ATP -> ADP + AMP + H+ | cytosol | 2.7.1.20, 2.7.1.74 | WP_001269520.1 or A1UY_RS18055 | -
5-Nucleotidase (dGMP) | dGMP + H2O -> Deoxyguanosine + phosphate | cytosol | 3.1.3.5, 3.1.3.89 | A1UY_RS16195 | -
3, 5-Cyclic-Nucleotide Phosphodiesterase | 3,5-cyclic GMP(1-) + H2O -> GMP + H+ | cytosol | 3.1.4.17, 3.1.4.35 | A1UY_RS04275 | -
Guanylate Kinase (GMP:ATP) | ATP + GMP <-> ADP + GDP | cytosol | 2.7.4.8 | (WP_001295237.1 or A1UY_RS01195 or A1UY_RS20085) or (WP_001295237.1 or A1UY_RS01195 or A1UY_RS20085) | -
guanylate kinase (GMPdATP) | dATP + GMP <-> dADP + GDP | cytosol | 2.7.4.8 | A1UY_RS20085 or WP_001295237.1 or A1UY_RS01195 | -
adenylate kinase (dATP) | AMP + dATP <-> ADP + dADP | cytosol | - | 1182688.3.1158_17.peg | -
Nucleoside-Diphosphate Kinase (ATP:dADP) | ATP + dADP <-> ADP + dATP | cytosol | 2.7.4.6 | A1UY_RS06675 or WP_000963837.1 | -
ATP:AMP Phosphotransferase Ec:2.7.4.11 | ATP + dAMP(2-) <-> ADP + dADP | cytosol | 2.7.4.11 | A1UY_RS16225 or WP_001220233.1 | -
GMP Reductase | GMP + 2 H+ + NADPH -> IMP + NADP+ + Ammonium | cytosol | 1.7.1.7 | 1182688.3.776.peg | -
Adenylosuccinate Synthase | L-aspartate + GTP + IMP -> N6-(1,2-Dicarboxyethyl)-AMP + GDP + 2 H+ + phosphate | cytosol | 6.3.4.4 | 1182688.3.427.peg | -
IMP Dehydrogenase | H2O + IMP + NAD+ -> H+ + NADH + Xanthosine 5-phosphate | cytosol | 1.1.1.205 | 1182688.3.3169_19.peg | -
GMP Synthase | ATP + L-glutamine + H2O + Xanthosine 5-phosphate -> AMP + L-glutamate + GMP + 2 H+ + Diphosphate | cytosol | 6.3.5.2 | 1182688.3.3170_17.peg | -
5-Nucleotidase (GMP) | GMP + H2O -> Guanosine + phosphate | cytosol | 3.1.3.5 | A1UY_RS16195 | -
Guanosine ribohydrolase | Guanosine + H2O -> Guanine + D-ribose | cytosol | 3.2.2.1 | A1UY_RS08380 or A1UY_RS18405 | -
guanosine kinase | ATP + Guanosine -> ADP + GMP + H+ | cytosol | 2.7.1.73 | A1UY_RS16210 | -
Guanosine Aminohydrolase | Guanosine + H2O + H+ <-> Ammonium + xanthosine | cytosol | 3.5.4.15 | A1UY_RS08980 | -
Xanthosine hydrolase | H2O + xanthosine -> D-ribose + Xanthine | cytosol | 3.2.2.8 | A1UY_RS08380 or A1UY_RS18405 | -
5-Nucleotidase (XMP) | H2O + Xanthosine 5-phosphate -> phosphate + xanthosine | cytosol | 3.1.3.5 | A1UY_RS16195 | -
Ribonucleoside-Diphosphate Reductase (ADP) | ADP + Reduced thioredoxin -> dADP + H2O + Oxidized thioredoxin | cytosol | 1.17.4.1 | A1UY_RS08020 or (A1UY_RS06015 and A1UY_RS06025 and A1UY_RS06020) or A1UY_RS08025 | -
Ribonucleoside-Diphosphate Reductase (GDP) | GDP + Reduced thioredoxin -> dGDP + H2O + Oxidized thioredoxin | cytosol | 1.17.4.1 | A1UY_RS08020 or (A1UY_RS06025 and A1UY_RS06015 and A1UY_RS06020) or A1UY_RS08025 | -
Ribonucleoside-Diphosphate Reductase (UDP) | Reduced thioredoxin + UDP -> dUDP + H2O + Oxidized thioredoxin | cytosol | 1.17.4.1 | A1UY_RS08020 or (A1UY_RS06020 and A1UY_RS06015 and A1UY_RS06025) or A1UY_RS08025 | -
ribonucleoside-triphosphate reductase (ATP) | ATP + Reduced thioredoxin -> dATP + H2O + Oxidized thioredoxin | cytosol | 1.17.4.2 | A1UY_RS19380 | -
ribonucleoside-triphosphate reductase (GTP) | GTP + Reduced thioredoxin -> dGTP + H2O + Oxidized thioredoxin | cytosol | 1.17.4.2 | A1UY_RS19380 | -
Sulfate Adenylyltransferase | ATP + H+ + sulfate -> 5-adenylyl sulfate(2-) + Diphosphate | cytosol | 2.7.7.4 | 1182688.3.3394_9.peg or 1182688.3.3395_10.peg | -
Adenylyl-Sulfate Kinase | 5-adenylyl sulfate(2-) + ATP -> ADP + H+ + Phosphoadenosine phosphosulfate | cytosol | 2.7.1.25 | 1182688.3.3393.peg | -
3, 5-Bisphosphate Nucleotidase (Paps) | H2O + Phosphoadenosine phosphosulfate -> 5-adenylyl sulfate(2-) + phosphate | cytosol | 3.1.3.7 | WP_001241872.1 | -
Thymidine Kinase (ATP:Thymidine) | ATP + Thymidine -> ADP + dTMP + H+ | cytosol | 2.7.1.145, 2.7.1.21 | (A1UY_RS12780 or WP_000068079.1) or WP_001173676.1 | -
UMP Kinase | ATP + UMP <-> ADP + UDP | cytosol | 2.7.4.14, 2.7.4.22, 2.7.4.4 | (A1UY_RS16225 or WP_001220233.1) or (WP_001295237.1 or A1UY_RS01195 or A1UY_RS20085) | -
ITPcytidine 5-phosphotransferase | Cytidine + ITP(3-) -> CMP + H+ + IDP(3-) | cytosol | 2.7.4.14 | (WP_000125016.1 or A1UY_RS14265) or (WP_000808392.1 or A1UY_RS05420) | -
Nucleoside-Diphosphate Kinase (ATP:IDP) | ATP + IDP(3-) <-> ADP + ITP(3-) | cytosol | 2.7.4.6 | A1UY_RS06675 or WP_000963837.1 | -

Subsystem: Nucleotide interconversion